Degradation of aromatic compounds - Novosphingobium sp. P6W
KEGG pathway nov01220
Organism: Novosphingobium sp. P6W (Prokaryotes > Bacteria > Alphaproteobacteria > Novosphingobium)
Derived from the reference map by orthology, which does not show that the pathway is active here.
Only part of this genome's gene assignments is listed here.
Class: Pathway map

Microorganisms are known to be capable of degrading diverse chemical substances including man-made chemicals in the environment that are mostly aromatic compounds. This diagram illustrates combination patterns of reaction modules for biodegradation of aromatic compounds, consisting of three main types of ring dihydroxylation modules, followed by meta- or ortho-cleavage modules, together with an optional preprocessing module for converting methyl group to carboxyl group on the aromatic ring.

Trans-cinnamate degradation, trans-cinnamate => acetyl-CoA (module M00545, partly present)
1) trans-Cinnamate => cis-3-(3-Carboxyethenyl)-3,5-cyclohexadiene-1,2-diol. trans-Cinnamate + Oxygen + NADH + H+ <=> cis-3-(3-Carboxyethenyl)-3,5-cyclohexadiene-1,2-diol + NAD+ (R06783, EC 1.14.12.19). Catalysed by 3-phenylpropionate/trans-cinnamate dioxygenase ferredoxin reductase component: TQ38_016535.
2) cis-3-(3-Carboxyethenyl)-3,5-cyclohexadiene-1,2-diol => trans-2,3-Dihydroxycinnamate. Reaction R06785.
3) From the substrate of step 1: trans-Cinnamate => trans-3-Hydroxycinnamate. Reaction R06781.
4) trans-3-Hydroxycinnamate => trans-2,3-Dihydroxycinnamate. trans-3-Hydroxycinnamate + Oxygen + NADH + H+ <=> trans-2,3-Dihydroxycinnamate + H2O + NAD+ (R06787, EC 1.14.13.127). Catalysed by 3-(3-hydroxy-phenyl)propionate hydroxylase: TQ38_019325.
5) trans-2,3-Dihydroxycinnamate => 2-Hydroxy-6-ketononatrienedioate. Reaction R06788.
6) 2-Hydroxy-6-ketononatrienedioate => 2-Hydroxy-2,4-pentadienoate. Reaction R06789.
7) 2-Hydroxy-2,4-pentadienoate => 4-Hydroxy-2-oxopentanoate. 2-Hydroxy-2,4-pentadienoate + H2O <=> 4-Hydroxy-2-oxopentanoate (R02601, EC 4.2.1.80). Catalysed by 2-keto-4-pentenoate hydratase: TQ38_024195; 2-oxopent-4-enoate/cis-2-oxohex-4-enoate hydratase: TQ38_027295.
8) 4-Hydroxy-2-oxopentanoate => Acetaldehyde. Acetaldehyde + Pyruvate <=> 4-Hydroxy-2-oxopentanoate (R00750, EC 4.1.3.39). Catalysed by 4-hydroxy 2-oxovalerate aldolase: dmpG (TQ38_027305).
9) Acetaldehyde => Acetyl-CoA. Acetaldehyde + CoA + NAD+ <=> Acetyl-CoA + NADH + H+ (R00228, EC 1.2.1.10). Catalysed by acetaldehyde dehydrogenase: TQ38_027300.

Further reactions
2-Hydroxy-cis-hex-2,4-dienoate => 4-Hydroxy-2-oxohexanoic acid. 2-Hydroxy-cis-hex-2,4-dienoate + H2O <=> 4-Hydroxy-2-oxohexanoic acid (R05864, EC 4.2.1.132). Catalysed by 2-oxopent-4-enoate/cis-2-oxohex-4-enoate hydratase: TQ38_027295.
4-Methylbenzyl alcohol => p-Tolualdehyde. 4-Methylbenzyl alcohol + NAD+ <=> p-Tolualdehyde + NADH + H+ (R05282, EC 1.1.1.90). Catalysed by aryl-alcohol dehydrogenase: TQ38_024485.
2-Methylbenzyl alcohol => 2-Methylbenzaldehyde. 2-Methylbenzyl alcohol + NAD+ <=> 2-Methylbenzaldehyde + NADH + H+ (R05348, EC 1.1.1.90). Catalysed by aryl-alcohol dehydrogenase: TQ38_024485.
3-Methylbenzyl alcohol => 3-Methylbenzaldehyde. 3-Methylbenzyl alcohol + NAD+ <=> 3-Methylbenzaldehyde + NADH + H+ (R05347, EC 1.1.1.90). Catalysed by aryl-alcohol dehydrogenase: TQ38_024485.
Naphthalene => cis-1,2-Dihydronaphthalene-1,2-diol. Naphthalene + Oxygen + NADH + H+ <=> cis-1,2-Dihydronaphthalene-1,2-diol + NAD+ (R02968, EC 1.14.12.12). Catalysed by naphthalene 1,2-dioxygenase ferredoxin component: TQ38_019630.
2-Hydroxy-5-carboxymethylmuconate semialdehyde => 5-Carboxymethyl-2-hydroxymuconate. 2-Hydroxy-5-carboxymethylmuconate semialdehyde + NAD+ + H2O <=> 5-Carboxymethyl-2-hydroxymuconate + NADH + H+ (R04418, EC 1.1.1.312). Catalysed by 2-hydroxy-4-carboxymuconate semialdehyde hemiacetal dehydrogenase: TQ38_025015, TQ38_028420.
2,3-Dihydroxy-p-cumate => 2-Hydroxy-3-carboxy-6-oxo-7-methylocta-2,4-dienoate. 2,3-Dihydroxy-p-cumate + Oxygen <=> 2-Hydroxy-3-carboxy-6-oxo-7-methylocta-2,4-dienoate (R05248, EC 1.13.11.-). Catalysed by 2,3-dihydroxy-p-cumate/2,3-dihydroxybenzoate 3,4-dioxygenase: TQ38_019315.
Benzyl alcohol => Benzaldehyde. Benzyl alcohol + NAD+ <=> Benzaldehyde + NADH + H+ (R01763, EC 1.1.1.90). Catalysed by aryl-alcohol dehydrogenase: TQ38_024485.
2-Hydroxycyclohexane-1-carbonyl-CoA => 2-Oxocyclohexane-1-carbonyl-CoA. 2-Hydroxycyclohexane-1-carbonyl-CoA + NAD+ <=> 2-Oxocyclohexane-1-carbonyl-CoA + NADH + H+ (R05582, EC 1.1.1.-). Catalysed by 2-hydroxycyclohexanecarboxyl-CoA dehydrogenase: TQ38_005755, TQ38_006870, TQ38_007800, TQ38_024380.
2-Carboxy-2,5-dihydro-5-oxofuran-2-acetate => 2-Oxo-2,3-dihydrofuran-5-acetate. 2-Carboxy-2,5-dihydro-5-oxofuran-2-acetate <=> 2-Oxo-2,3-dihydrofuran-5-acetate + CO2 (R03470, EC 4.1.1.44). Catalysed by 4-carboxymuconolactone decarboxylase: TQ38_004920, TQ38_005255, TQ38_015595, TQ38_023675.
4-Hydroxybenzoate => 3,4-Dihydroxybenzoate. 4-Hydroxybenzoate + Oxygen + NADPH + H+ <=> 3,4-Dihydroxybenzoate + NADP+ + H2O (R01298, EC 1.14.13.2). Catalysed by p-hydroxybenzoate 3-monooxygenase: pobA (TQ38_019270), pobA (TQ38_028375).
2-Hydroxy-5-carboxymethylmuconate semialdehyde => 5-Carboxymethyl-2-hydroxymuconate. 2-Hydroxy-5-carboxymethylmuconate semialdehyde + NADP+ + H2O <=> 5-Carboxymethyl-2-hydroxymuconate + NADPH + H+ (R04419, EC 1.1.1.312). Catalysed by 2-hydroxy-4-carboxymuconate semialdehyde hemiacetal dehydrogenase: TQ38_025015, TQ38_028420.
Cyclohexanone => epsilon-Caprolactone. Cyclohexanone + Oxygen + NADPH + H+ <=> epsilon-Caprolactone + NADP+ + H2O (R02231, EC 1.14.13.22). Catalysed by cyclohexanone monooxygenase: TQ38_015225.
3,4-Dihydroxy-9,10-secoandrosta-1,3,5(10)-triene-9,17-dione => 3-Hydroxy-5,9,17-trioxo-4,5:9,10-disecoandrosta-1(10),2-dien-4-oate. 3,4-Dihydroxy-9,10-secoandrosta-1,3,5(10)-triene-9,17-dione + Oxygen <=> 3-Hydroxy-5,9,17-trioxo-4,5:9,10-disecoandrosta-1(10),2-dien-4-oate (R04597, EC 1.13.11.25). Catalysed by 3,4-dihydroxy-9,10-secoandrosta-1,3,5(10)-triene-9,17-dione 4,5-dioxygenase: TQ38_027275.
3-Hydroxy-5,9,17-trioxo-4,5:9,10-disecoandrosta-1(10),2-dien-4-oate => 3-[(3aS,4S,7aS)-7a-Methyl-1,5-dioxo-octahydro-1H-inden-4-yl]propanoate. 3-Hydroxy-5,9,17-trioxo-4,5:9,10-disecoandrosta-1(10),2-dien-4-oate + H2O <=> 3-[(3aS,4S,7aS)-7a-Methyl-1,5-dioxo-octahydro-1H-inden-4-yl]propanoate + (2Z,4Z)-2-Hydroxyhexa-2,4-dienoate (R09883, EC 3.7.1.17). Catalysed by 4,5:9,10-diseco-3-hydroxy-5,9,17-trioxoandrosta-1(10),2-diene-4-oate hydrolase: TQ38_027285.
3-(3-Hydroxyphenyl)propanoic acid => 3-(2,3-Dihydroxyphenyl)propanoate. 3-(3-Hydroxyphenyl)propanoic acid + Oxygen + NADH + H+ <=> 3-(2,3-Dihydroxyphenyl)propanoate + H2O + NAD+ (R06786, EC 1.14.13.127). Catalysed by 3-(3-hydroxy-phenyl)propionate hydroxylase: TQ38_019325.
Phenylpropanoate => cis-3-(Carboxy-ethyl)-3,5-cyclo-hexadiene-1,2-diol. Phenylpropanoate + Oxygen + NADH + H+ <=> cis-3-(Carboxy-ethyl)-3,5-cyclo-hexadiene-1,2-diol + NAD+ (R06782, EC 1.14.12.19). Catalysed by 3-phenylpropionate/trans-cinnamate dioxygenase ferredoxin reductase component: TQ38_016535.
1-Methylnaphthalene => cis-1,2-Dihydroxy-1,2-dihydro-8-methylnaphthalene. 1-Methylnaphthalene + Oxygen + NADH + H+ <=> cis-1,2-Dihydroxy-1,2-dihydro-8-methylnaphthalene + NAD+ (R06909, EC 1.14.12.12). Catalysed by naphthalene 1,2-dioxygenase ferredoxin component: TQ38_019630.
1-Hydroxymethylnaphthalene => 1-Naphthaldehyde. 1-Hydroxymethylnaphthalene + NAD+ <=> 1-Naphthaldehyde + NADH + H+ (R06917, EC 1.1.1.1). Catalysed by S-(hydroxymethyl)glutathione dehydrogenase / alcohol dehydrogenase: TQ38_022165, TQ38_027160, TQ38_027850.
(2-Naphthyl)methanol => 2-Naphthaldehyde. (2-Naphthyl)methanol + NAD+ <=> 2-Naphthaldehyde + NADH + H+ (R06927, EC 1.1.1.1). Catalysed by S-(hydroxymethyl)glutathione dehydrogenase / alcohol dehydrogenase: TQ38_022165, TQ38_027160, TQ38_027850.
Nitrobenzene => Catechol. Nitrobenzene + Oxygen + NADH + H+ <=> Catechol + Nitrite + NAD+ (R07706, EC 1.14.12.23). Catalysed by naphthalene 1,2-dioxygenase ferredoxin component: TQ38_019630.
2,4-Dinitrotoluene => 4-Methyl-5-nitrocatechol. 2,4-Dinitrotoluene + NADH + Oxygen + H+ <=> 4-Methyl-5-nitrocatechol + NAD+ + Nitrite (R09233, EC 1.14.12.24). Catalysed by naphthalene 1,2-dioxygenase ferredoxin component: TQ38_019630.
